AGORA2 Escherichia coli Envira 10 1: Fluorobenzoate degradation
Organism: Escherichia coli Envira 10 1
3 reactions and 1 gene.

1. 3-fluorocyclohexadiene-cis,cis-1,2-diol-1-carboxylate:NAD+oxidoreductase (decarboxylating)
   3-Fluorocyclohexadiene-cis,cis-1,2-diol-1-carboxylate + NAD+ → 3-Fluorocatechol + CO2 + NADH  (cytosol)
   Genes: WP_000347664.1

2. 4-fluorocyclohexadiene-cis,cis-1,2-diol-1-carboxylate:NAD+oxidoreductase (decarboxylating)
   4-Fluorocyclohexadiene-cis,cis-1,2-diol-1-carboxylate + NAD+ ⇌ 4-Fluorocatechol + CO2 + NADH  (cytosol)
   Genes: WP_000347664.1

3. 5-Fluorocyclohexadiene-cis,cis-1,2-diol-1-carboxylate:NAD+oxidoreductase (decarboxylating)
   5-Fluorocyclohexadiene-cis,cis-1,2-diol-1-carboxylate + NAD+ ⇌ 4-Fluorocatechol + CO2 + NADH  (cytosol)
   Genes: WP_000347664.1